A KEGG organism pathway
Organism: Streptococcus mutans UA159-FR (Prokaryotes > Bacteria > Bacilli > Streptococcus)
The steps and any description are KEGG's general ones. This genome's genes are matched to them by orthology.

## Genes
rpoA (SMUFR_1738): DNA-directed RNA polymerase subunit alpha [K03040; EC 2.7.7.6]
rpoB (SMUFR_1727): DNA-directed RNA polymerase subunit beta [K03043; EC 2.7.7.6]
rpoC (SMUFR_1726): DNA-directed RNA polymerase subunit beta' [K03046; EC 2.7.7.6]
rpoE (SMUFR_0078): DNA-directed RNA polymerase subunit delta [K03048]
rpoZ (SMUFR_0410): DNA-directed RNA polymerase subunit omega [K03060; EC 2.7.7.6]

Name of this pathway: RNA polymerase - Streptococcus mutans UA159-FR
KEGG pathway smua03020
Class: Genetic Information Processing > Transcription
